Fructose and mannose metabolism in Helicobacter pylori HUP B14
Subsystem of AGORA2 Helicobacter pylori HUP B14, a genome-scale metabolic model of Helicobacter pylori HUP B14, version 2.01. It holds 9 reactions and 11 genes.
Reactions are grouped by the subsystem they have in other AGORA2 strains.

1. Mannose-1-Phosphate Guanylyltransferase (GDP) (MAN1PT2), EC 2.7.7.22
   GDP + H+ + D-Mannose 1-phosphate -> GDP-alpha-D-mannose(2-) + phosphate  (cytoplasm)
   Genes: HPB14_RS00230 or HPB14_RS00230
   Rhea 12908; KEGG R00883; MetaNetX MNXR101376

2. GDP-D-Mannose Dehydratase (GMAND), EC 4.2.1.47
   GDP-alpha-D-mannose(2-) -> GDP-4-dehydro-6-deoxy-alpha-D-mannose(2-) + H2O  (cytoplasm)
   Genes: HPB14_RS00235 or WP_000659798.1
   Rhea 23823; KEGG R00888; MetaNetX MNXR100377

3. GDP-L-Fucose Synthase (GFUCS), EC 1.1.1.271
   GDP-4-dehydro-6-deoxy-alpha-D-mannose(2-) + H+ + NADPH -> GDP-L-fucose(2-) + NADP+  (cytoplasm)
   Genes: HPB14_RS00240
   Rhea 18888; KEGG R05692; MetaNetX MNXR100108

4. Phosphomannomutase (PMANM), EC 5.4.2.8
   D-Mannose 1-phosphate <-> D-Mannose 6-phosphate  (cytoplasm)
   Genes: HPB14_RS06085
   Rhea 11143; KEGG R01818; MetaNetX MNXR101729

5. Mannose-6-Phosphate Isomerase (MAN6PI), EC 5.3.1.8
   D-Mannose 6-phosphate <-> D-Fructose 6-phosphate  (cytoplasm)
   Genes: HPB14_RS00230
   KEGG R01819; MetaNetX MNXR101382

6. salicylaldehyde:NAD+ oxidoreductase (SCALDOR)
   H2O + NAD+ + Salicylaldehyde <-> 2 H+ + NADH + Salicylic acid, o-Hydroxybenzoic acid  (cytoplasm)
   Genes: HPB14_RS05635 or WP_000860856.1

7. xylose isomerase (XYLI2), EC 5.3.1.5
   D-glucose <-> D-Fructose  (cytoplasm)
   Genes: WP_000957562.1 or HPB14_RS05525
   MetaNetX MNXR93649

8. Ketohexokinase (KHK), EC 2.7.1.3
   ATP + D-Fructose -> ADP + D-Fructose 1-phosphate + H+  (cytoplasm)
   Genes: WP_041199432.1
   Rhea 18148; KEGG R00866; MetaNetX MNXR100936

9. D-Fructose 1-Phosphate D-Glyceraldehyde-3-Phosphate-Lyase (FBA2), EC 4.1.2.13
   D-Fructose 1-phosphate <-> Dihydroxyacetone phosphate + D-Glyceraldehyde  (cytoplasm)
   Genes: HPB14_RS00865
   Rhea 30854; KEGG R02568; MetaNetX MNXR99460

Genes: HPB14_RS00865, HPB14_RS00240, HPB14_RS00235, WP_000659798.1, WP_041199432.1, HPB14_RS00230, HPB14_RS06085, HPB14_RS05635, WP_000860856.1, WP_000957562.1, HPB14_RS05525